(aminomethyl)phosphonate degradation in an organism or community that the file does not name
Subsystem of soybeangeorge (diCenzo-Lab/011_2023_Soybean_FBA), a genome-scale metabolic model of an organism or community that the file does not name. It holds 4 reactions and 45 genes.
The model file names no subsystems; reactions are grouped by the subsystem or pathway that their identifiers have in BiGG, VMH, KEGG or MetaCyc, so a group may be only a fragment of its pathway.

reaction | equation | compartment | EC | gene rule | PMID
Pyrophosphate phosphohydrolase | H2O + diphosphate -> H+ + 2 phosphate | cytosol | - | GN7V-46444 or GN7V-49466 or GN7V-46090 or GN7V-64113 or GN7V-62885 or GN7V-45335 or GN7V-56475 or GN7V-59272 or GN7V-47792 or GN7V-47565 or GN7V-47076 or GN7V-53102 or GN7V-53619 or GN7V-65081 or GN7V-65632 or GN7V-66359 or GN7V-41666 or GN7V-42119 or GN7V-43763 or GN7V-45923 or GN7V-49114 or GN7V-49735 or GN7V-50412 or GN7V-51924 or GN7V-52041 or GN7V-52653 or GN7V-52861 or GN7V-54500 or GN7V-55259 or GN7V-55782 or GN7V-56148 or GN7V-56190 or GN7V-56434 or GN7V-58080 or GN7V-59401 or GN7V-59535 or GN7V-60217 or GN7V-60448 or GN7V-60665 or GN7V-61407 or GN7V-63272 or GN7V-64459 | -
Pyrophosphate phosphohydrolase | H2O + diphosphate -> H+ + 2 phosphate | plastid | - | GN7V-46444 or GN7V-49466 or GN7V-46090 or GN7V-64113 or GN7V-62885 or GN7V-45335 or GN7V-56475 or GN7V-59272 or GN7V-47792 or GN7V-47565 or GN7V-47076 or GN7V-53102 or GN7V-53619 or GN7V-65081 or GN7V-65632 or GN7V-66359 or GN7V-41666 or GN7V-42119 or GN7V-43763 or GN7V-45923 or GN7V-49114 or GN7V-49735 or GN7V-50412 or GN7V-51924 or GN7V-52041 or GN7V-52653 or GN7V-52861 or GN7V-54500 or GN7V-55259 or GN7V-55782 or GN7V-56148 or GN7V-56190 or GN7V-56434 or GN7V-58080 or GN7V-59401 or GN7V-59535 or GN7V-60217 or GN7V-60448 or GN7V-60665 or GN7V-61407 or GN7V-63272 or GN7V-64459 | -
Pyrophosphate phosphohydrolase | H2O + diphosphate -> H+ + 2 Pi x | peroxisome | - | GN7V-46444 or GN7V-49466 or GN7V-46090 or GN7V-64113 or GN7V-62885 or GN7V-45335 or GN7V-56475 or GN7V-59272 or GN7V-47792 or GN7V-47565 or GN7V-47076 or GN7V-53102 or GN7V-53619 or GN7V-65081 or GN7V-65632 or GN7V-66359 or GN7V-41666 or GN7V-42119 or GN7V-43763 or GN7V-45923 or GN7V-49114 or GN7V-49735 or GN7V-50412 or GN7V-51924 or GN7V-52041 or GN7V-52653 or GN7V-52861 or GN7V-54500 or GN7V-55259 or GN7V-55782 or GN7V-56148 or GN7V-56190 or GN7V-56434 or GN7V-58080 or GN7V-59401 or GN7V-59535 or GN7V-60217 or GN7V-60448 or GN7V-60665 or GN7V-61407 or GN7V-63272 or GN7V-64459 | -
phosphoribosyl 1,2-cyclic phosphodiesterase | H2O + 5-phospho-α-D-ribose 1,2-cyclic phosphate -> H+ + α-D-ribose 1,5-bisphosphate | cytosol | - | GN7V-66133 or GN7V-66779 or GN7V-66904 | -